One subsystem of AGORA2 Escherichia coli DEC9D, a genome-scale metabolic model of Escherichia coli DEC9D, version 2.01: 86 reactions and 73 genes.

1. 2,3-Cyclic UMP 3-nucleotidohydrolase, EC 3.1.4.16
   2,3-cyclic UMP(1-) + Water -> 3-UMP(2-) + proton  (cytosol)
   Genes: BD26_RS01215
   MetaNetX MNXR34

2. 2,3-Cyclic CMP 3-nucleotidohydrolase, EC 3.1.4.16
   2,3-Cyclic CMP + Water -> 3-cmp + proton  (cytosol)
   Genes: BD26_RS01215
   MetaNetX MNXR35

3. 2,3-Cyclic AMP 3-nucleotidohydrolase, EC 3.1.4.16
   2,3-Cyclic AMP + Water -> 3-AMP(2-) + proton  (cytosol)
   Genes: BD26_RS01215
   MetaNetX MNXR36

4. 2,3-Cyclic GMP 3-nucleotidohydrolase, EC 3.1.4.16
   2,3-Cyclic GMP + Water -> 3-GMP + proton  (cytosol)
   Genes: BD26_RS01215
   MetaNetX MNXR37

5. Adenylate Kinase, EC 2.7.4.3
   AMP + ATP <-> 2 ADP  (cytosol)
   Genes: 868178.3.740_17.peg
   Rhea 12976; KEGG R00127; MetaNetX MNXR95450

6. Adentylate Kinase (GTP), EC 2.7.4.10, 2.7.4.4
   AMP + GTP <-> ADP + GDP  (cytosol)
   Genes: 868178.3.740_17.peg
   MetaNetX MNXR95452

7. Adenylate Cyclase, EC 4.6.1.1
   ATP -> 3,5-cyclic AMP(1-) + Diphosphate  (cytosol)
   Genes: (WP_000281681.1 or BD26_RS07865 or BD26_RS04005) or (WP_000281681.1 or BD26_RS04005 or BD26_RS07865)
   Rhea 15392; KEGG R00089; MetaNetX MNXR95444

8. 3, 5-Cyclic-Nucleotide Phosphodiesterase, EC 3.1.4.17, 3.1.4.53
   3,5-cyclic AMP(1-) + Water -> AMP + proton  (cytosol)
   Genes: BD26_RS07970
   Rhea 25280; KEGG R00191; MetaNetX MNXR95886

9. ADPribose Diphosphatase, EC 3.6.1.13
   ADPribose + Water -> AMP + 2 proton + alpha-D-Ribose 5-phosphate  (cytosol)
   Genes: BD26_RS07960 or WP_000917117.1
   MetaNetX MNXR95480

10. AMP nucleosidase, EC 3.2.2.4
   AMP + Water -> Adenine + alpha-D-Ribose 5-phosphate  (cytosol)
   Genes: BD26_RS14070 or WP_001060244.1
   MetaNetX MNXR68363

11. adenine deaminase, EC 3.5.4.2
   Adenine + Water + proton -> Hypoxanthine + Ammonium  (cytosol)
   Genes: WP_001065695.1 or BD26_RS04700
   Rhea 23691; KEGG R01244; MetaNetX MNXR95443

12. hypoxanthine dehydrogenase, EC 1.17.1.4
   Water + Hypoxanthine + Nicotinamide adenine dinucleotide -> proton + Nicotinamide adenine dinucleotide - reduced + Xanthine  (cytosol)
   Genes: BD26_RS22880 or BD26_RS09050 or BD26_RS09045 or BD26_RS09040
   Rhea 24673; KEGG R01768; MetaNetX MNXR100747

13. Purine-Nucleoside Phosphorylase (Xanthosine), EC 2.4.2.-, 2.4.2.1
   hydrogenphosphate + xanthosine <-> alpha-D-Ribose 1-phosphate + Xanthine  (cytosol)
   Genes: BD26_RS00410 or BD26_RS11660 or (WP_000224877.1 or WP_000084573.1)
   Rhea 27641; KEGG R02297; MetaNetX MNXR103349

14. Purine-Nucleoside Phosphorylase (Adenosine), EC 2.4.2.1
   Adenosine + hydrogenphosphate <-> Adenine + alpha-D-Ribose 1-phosphate  (cytosol)
   Genes: BD26_RS00410 or BD26_RS11660 or (WP_000084573.1 or WP_000224877.1)
   Rhea 27645; KEGG R01561; MetaNetX MNXR103343

15. Ap4A hydrolase, EC 3.6.1.41
   P(1),P(4)-bis(5-adenosyl) tetraphosphate(4-) + Water -> 2 ADP + 2 proton  (cytosol)
   Genes: BD26_RS00080
   MetaNetX MNXR734

16. 3, 5-Bisphosphate Nucleotidase, EC 3.1.3.7, 3.1.3.97
   Water + adenosine 3,5-bismonophosphate(4-) -> AMP + hydrogenphosphate  (cytosol)
   Genes: BD26_RS01210
   Rhea 10043; KEGG R00188; MetaNetX MNXR96321

17. 3,5-Cyclic-nucleotide 5-nucleotidohydrolase
   3,5-Cyclic nucleotide + Water <-> Nucleoside 5-phosphate  (cytosol)
   Genes: BD26_RS07970

18. ATPcytidine 5-Phosphotransferase, EC 2.7.1.213, 2.7.1.48
   ATP + Cytidine -> ADP + CMP + proton  (cytosol)
   Genes: BD26_RS13630 or WP_001295424.1 or (BD26_RS09395 or WP_000808376.1)
   Rhea 24677; KEGG R00513; MetaNetX MNXR97041

19. cytidine kinase (GTP), EC 2.7.1.213, 2.7.1.48
   Cytidine + GTP -> CMP + GDP + proton  (cytosol)
   Genes: BD26_RS13630 or WP_001295424.1 or (BD26_RS09395 or WP_000808376.1)
   Rhea 28165; KEGG R00517; MetaNetX MNXR97042

20. Cytidylate Kinase (CMP), EC 2.7.4.14, 2.7.4.25
   ATP + CMP <-> ADP + CDP  (cytosol)
   Genes: WP_000125016.1 or BD26_RS19660
   Rhea 11603; KEGG R00512; MetaNetX MNXR97047

21. adenylate kinase (CTP)
   AMP + CTP <-> ADP + CDP  (cytosol)
   Genes: 868178.3.740_17.peg

22. Nucleoside-Diphosphate Kinase (ATP:CDP), EC 2.7.4.6
   ATP + CDP <-> ADP + CTP  (cytosol)
   Genes: BD26_RS11095 or WP_000963837.1
   Rhea 25240; KEGG R00570; MetaNetX MNXR101936

23. dCTP deaminase, EC 3.5.4.13
   CTP + Water + proton -> Ammonium + UTP  (cytosol)
   Genes: WP_001234767.1 or BD26_RS13635
   MetaNetX MNXR82167

24. CTP Synthase (NH3), EC 6.3.4.2
   ATP + Ammonium + UTP -> ADP + CTP + 2 proton + hydrogenphosphate  (cytosol)
   Genes: BD26_RS09510 or (WP_000207685.1 or BD26_RS07125)
   Rhea 16600; KEGG R00571; MetaNetX MNXR96944

25. ribonucleoside-triphosphate reductase (CTP), EC 1.17.4.2
   CTP + Reduced thioredoxin -> dCTP + Water + Oxidized thioredoxin  (cytosol)
   Genes: BD26_RS01100
   KEGG R02022; MetaNetX MNXR104076

26. adenylate kinase (dCTP)
   AMP + dCTP <-> ADP + dCDP  (cytosol)
   Genes: 868178.3.740_17.peg

27. Cytidylate Kinase (dCMP), EC 2.7.4.13, 2.7.4.14, 2.7.4.25
   ATP + dCMP <-> ADP + dCDP  (cytosol)
   Genes: BD26_RS19660 or WP_000125016.1
   Rhea 25097; KEGG R01665; MetaNetX MNXR97053

28. Nucleoside-Diphosphate Kinase (ATP:dCDP), EC 2.7.4.6
   ATP + dCDP <-> ADP + dCTP  (cytosol)
   Genes: BD26_RS11095 or WP_000963837.1
   Rhea 27681; KEGG R02326; MetaNetX MNXR101939

29. dCTP deaminase, EC 3.5.4.13
   dCTP + Water + proton -> dUTP + Ammonium  (cytosol)
   Genes: WP_001234767.1 or BD26_RS13635
   Rhea 22683; KEGG R02325; MetaNetX MNXR97201

30. adenylate kinase (dUTP)
   AMP + dUTP <-> ADP + dUDP  (cytosol)
   Genes: 868178.3.740_17.peg

31. Nucleoside-Diphosphate Kinase (ATP:dUDP), EC 2.7.4.6
   ATP + dUDP <-> ADP + dUTP  (cytosol)
   Genes: BD26_RS11095 or WP_000963837.1
   Rhea 28585; KEGG R02331; MetaNetX MNXR101938

32. ATP:dUMP Phosphotransferase, EC 3.2.1.18
   ATP + dUMP <-> ADP + dUDP  (cytosol)
   Genes: WP_001295237.1 or BD26_RS04805
   MetaNetX MNXR70065

33. UTPcytidine 5-phosphotransferase, EC 2.7.1.48
   Cytidine + UTP -> CMP + proton + UDP  (cytosol)
   Genes: BD26_RS13630 or WP_001295424.1 or (WP_000808376.1 or BD26_RS09395)
   MetaNetX MNXR73672

34. Nucleoside-Diphosphate Kinase (ATP:UDP), EC 2.7.4.6
   ATP + UDP <-> ADP + UTP  (cytosol)
   Genes: 868178.3.3157_16.peg
   Rhea 25101; KEGG R00156; MetaNetX MNXR101935

35. ribonucleoside-triphosphate reductase (UTP), EC 1.17.4.2
   Reduced thioredoxin + UTP -> dUTP + Water + Oxidized thioredoxin  (cytosol)
   Genes: BD26_RS01100
   KEGG R02023; MetaNetX MNXR104079

36. Uridine triphosphate:AMP phosphotransferase, EC 2.7.4.10
   AMP + UTP <-> ADP + UDP  (cytosol)
   Genes: 868178.3.740_17.peg
   MetaNetX MNXR73615

37. Ribonucleoside-Diphosphate Reductase (CDP), EC 1.17.4.1
   CDP + Reduced thioredoxin -> dCDP + Water + Oxidized thioredoxin  (cytosol)
   Genes: BD26_RS12710 or (BD26_RS10070 and BD26_RS10080 and BD26_RS10075) or BD26_RS12715
   KEGG R02024; MetaNetX MNXR104064

38. Deoxyguanylate Kinase (dGMP:ATP), EC 2.7.4.12, 2.7.4.13, 2.7.4.8
   ATP + dGMP <-> ADP + dGDP  (cytosol)
   Genes: (BD26_RS04805 or WP_001295237.1) or (WP_001295237.1 or BD26_RS04805)
   Rhea 12700; KEGG R02090; MetaNetX MNXR97320

39. adenylate kinase (dGTP)
   AMP + dGTP <-> ADP + dGDP  (cytosol)
   Genes: 868178.3.740_17.peg

40. Nucleoside-Diphosphate Kinase (ATP:dGDP), EC 2.7.4.6
   ATP + dGDP <-> ADP + dGTP  (cytosol)
   Genes: BD26_RS11095 or WP_000963837.1
   Rhea 27693; KEGG R01857; MetaNetX MNXR96118

41. Nucleoside triphosphate tripolyhydrolase, EC 3.1.5.1
   dGTP + Water -> Deoxyguanosine + triphosphate(5-)  (cytosol)
   Genes: WP_000057067.1
   MetaNetX MNXR69563

42. adenylate kinase (Inorganic triphosphate), EC 2.7.4.3
   AMP + triphosphate(5-) <-> ADP + Diphosphate  (cytosol)
   Genes: BD26_RS21960 or WP_001220233.1
   MetaNetX MNXR480

43. Deoxyuridine Kinase (ATP:Deoxyuridine), EC 2.7.1.145, 2.7.1.21
   ATP + Deoxyuridine -> ADP + dUMP + proton  (cytosol)
   Genes: (WP_000068079.1 or BD26_RS18140) or WP_001173673.1
   Rhea 28209; KEGG R02099; MetaNetX MNXR97817

44. Thymidylate Synthase, EC 2.1.1.45
   dUMP + 5,10-Methylenetetrahydrofolate -> 7,8-Dihydrofolate + dTMP  (cytosol)
   Genes: 868178.3.3552_20.peg
   KEGG R02101; MetaNetX MNXR104889

45. DTMP Kinase, EC 2.7.4.12, 2.7.4.13, 2.7.4.9
   ATP + dTMP -> ADP + dTDP  (cytosol)
   Genes: BD26_RS18810 or WP_001257000.1
   Rhea 13520; KEGG R02094; MetaNetX MNXR97804

46. adenylate kinase (dTTP)
   AMP + dTTP <-> ADP + dTDP  (cytosol)
   Genes: 868178.3.740_17.peg

47. Nucleoside-Diphosphate Kinase (ATP:dTDP), EC 2.7.4.6
   ATP + dTDP <-> ADP + dTTP  (cytosol)
   Genes: BD26_RS11095 or WP_000963837.1
   Rhea 27685; KEGG R02093; MetaNetX MNXR101937

48. Deoxyuridine Phosphorylase, EC 2.4.2.1, 2.4.2.2, 2.4.2.3, 2.4.2.4
   Deoxyuridine + hydrogenphosphate <-> 2-Deoxy-D-ribose 1-phosphate + uracil  (cytosol)
   Genes: BD26_RS00410 or (WP_000224877.1 or WP_000084573.1)
   Rhea 22827; KEGG R02484; MetaNetX MNXR97818

49. guanosine-5-triphosphate,3-diphosphate diphosphatase, EC 3.6.1.40
   Guanosine 3-diphosphate 5-triphosphate + Water -> proton + hydrogenphosphate + Guanosine 3,5-bis(diphosphate)  (cytosol)
   Genes: BD26_RS04145 or WP_001299253.1
   MetaNetX MNXR69191

50. guanosine-3,5-bis(diphosphate) 3-diphosphatase, EC 3.1.7.2
   Water + Guanosine 3,5-bis(diphosphate) -> GDP + Diphosphate  (cytosol)
   Genes: BD26_RS04795 or BD26_RS09490
   MetaNetX MNXR69771

51. Inosine hydrolase, EC 3.2.2.8
   Water + Inosine -> Hypoxanthine + D-ribose  (cytosol)
   Genes: BD26_RS13195 or BD26_RS00190
   MetaNetX MNXR69281

52. Nucleoside-Diphosphate Kinase (ATP:GDP), EC 2.7.4.6
   ATP + GDP <-> ADP + GTP  (cytosol)
   Genes: BD26_RS11095 or WP_000963837.1
   Rhea 27689; KEGG R00330; MetaNetX MNXR96119

53. Nucleoside-Diphosphate Kinase (ATP:DIDP), EC 2.7.4.6
   ATP + dIDP <-> ADP + dITP(4-)  (cytosol)
   Genes: WP_000963837.1
   Rhea 30942; KEGG R03530; MetaNetX MNXR101934

54. ATP:nucleoside-phosphate phosphotransferase
   ATP + Nucleoside phosphate <-> ADP + Nucleoside diphosphate  (cytosol)
   Genes: WP_001295237.1 or BD26_RS04805

55. 5-Nucleotidase (dAMP), EC 3.1.3.5, 3.1.3.89
   dAMP(2-) + Water -> 2-deoxyadenosine + hydrogenphosphate  (cytosol)
   Genes: BD26_RS21930
   Rhea 29374; KEGG R02088; MetaNetX MNXR102036

56. Deoxyadenosine Deaminase, EC 3.5.4.4
   2-deoxyadenosine + Water + proton -> Deoxyinosine + Ammonium  (cytosol)
   Genes: BD26_RS16250 or WP_000567494.1
   Rhea 28193; KEGG R02556; MetaNetX MNXR97076

57. 5-Nucleotidase (AMP), EC 3.1.3.5
   AMP + Water -> Adenosine + hydrogenphosphate  (cytosol)
   Genes: BD26_RS21930
   Rhea 29378; KEGG R00183; MetaNetX MNXR102037

58. Adenosine Kinase, EC 2.7.1.20, 2.7.1.74
   Adenosine + ATP -> ADP + AMP + proton  (cytosol)
   Genes: WP_001269520.1 or BD26_RS23915
   Rhea 20827; KEGG R00185; MetaNetX MNXR95456

59. 5-Nucleotidase (dGMP), EC 3.1.3.5, 3.1.3.89
   dGMP + Water -> Deoxyguanosine + hydrogenphosphate  (cytosol)
   Genes: BD26_RS21930
   Rhea 29382; KEGG R01968; MetaNetX MNXR102038

60. 3, 5-Cyclic-Nucleotide Phosphodiesterase, EC 3.1.4.17, 3.1.4.35
   3,5-cyclic GMP(1-) + Water -> GMP + proton  (cytosol)
   Genes: BD26_RS07970
   Rhea 16960; KEGG R01234; MetaNetX MNXR100078

61. Guanylate Kinase (GMP:ATP), EC 2.7.4.8
   ATP + GMP <-> ADP + GDP  (cytosol)
   Genes: (WP_001295237.1 or BD26_RS04805) or (WP_001295237.1 or BD26_RS04805)
   Rhea 20783; KEGG R00332; MetaNetX MNXR100144

62. guanylate kinase (GMPdATP), EC 2.7.4.8
   dATP + GMP <-> dADP + GDP  (cytosol)
   Genes: WP_001295237.1 or BD26_RS04805
   MetaNetX MNXR69139

63. adenylate kinase (dATP)
   AMP + dATP <-> ADP + dADP  (cytosol)
   Genes: 868178.3.740_17.peg

64. Nucleoside-Diphosphate Kinase (ATP:dADP), EC 2.7.4.6
   ATP + dADP <-> ADP + dATP  (cytosol)
   Genes: BD26_RS11095 or WP_000963837.1
   Rhea 27677; KEGG R01137; MetaNetX MNXR101940

65. ATP:AMP Phosphotransferase Ec:2.7.4.11
   ATP + dAMP(2-) <-> ADP + dADP  (cytosol)
   Genes: BD26_RS21960 or WP_001220233.1
   MetaNetX MNXR68634

66. GMP Reductase, EC 1.7.1.7
   GMP + 2 proton + Nicotinamide adenine dinucleotide phosphate - reduced -> IMP + Nicotinamide adenine dinucleotide phosphate + Ammonium  (cytosol)
   Genes: 868178.3.326.peg
   Rhea 17188; KEGG R01134; MetaNetX MNXR100382

67. Adenylosuccinate Synthase, EC 6.3.4.4
   L-aspartate + GTP + IMP -> N6-(1,2-Dicarboxyethyl)-AMP + GDP + 2 proton + hydrogenphosphate  (cytosol)
   Genes: 868178.3.5266.peg
   Rhea 15756; KEGG R01135; MetaNetX MNXR95495

68. IMP Dehydrogenase, EC 1.1.1.205
   Water + IMP + Nicotinamide adenine dinucleotide -> proton + Nicotinamide adenine dinucleotide - reduced + Xanthosine 5-phosphate  (cytosol)
   Genes: 868178.3.3145_19.peg
   Rhea 11711; KEGG R01130; MetaNetX MNXR100830

69. GMP Synthase, EC 6.3.5.2
   ATP + L-glutamine + Water + Xanthosine 5-phosphate -> AMP + L-glutamate + GMP + 2 proton + Diphosphate  (cytosol)
   Genes: 868178.3.3146_17.peg
   Rhea 11683; KEGG R01231; MetaNetX MNXR100384

70. 5-Nucleotidase (GMP), EC 3.1.3.5
   GMP + Water -> Guanosine + hydrogenphosphate  (cytosol)
   Genes: BD26_RS21930
   Rhea 27717; KEGG R01227; MetaNetX MNXR100381

71. Guanosine ribohydrolase, EC 3.2.2.1
   Guanosine + Water -> Guanine + D-ribose  (cytosol)
   Genes: BD26_RS00190 or BD26_RS13195
   MetaNetX MNXR69180

72. guanosine kinase, EC 2.7.1.73
   ATP + Guanosine -> ADP + GMP + proton  (cytosol)
   Genes: BD26_RS21945
   MetaNetX MNXR2817

73. Guanosine Aminohydrolase, EC 3.5.4.15
   Guanosine + Water + proton <-> Ammonium + xanthosine  (cytosol)
   Genes: BD26_RS13815
   KEGG R02145; MetaNetX MNXR105466

74. Xanthosine hydrolase, EC 3.2.2.8
   Water + xanthosine -> D-ribose + Xanthine  (cytosol)
   Genes: BD26_RS00190 or BD26_RS13195
   MetaNetX MNXR70077

75. 5-Nucleotidase (XMP), EC 3.1.3.5
   Water + Xanthosine 5-phosphate -> hydrogenphosphate + xanthosine  (cytosol)
   Genes: BD26_RS21930
   Rhea 28533; KEGG R02719; MetaNetX MNXR102029

76. Ribonucleoside-Diphosphate Reductase (ADP), EC 1.17.4.1
   ADP + Reduced thioredoxin -> dADP + Water + Oxidized thioredoxin  (cytosol)
   Genes: BD26_RS12710 or (BD26_RS10075 and BD26_RS10070 and BD26_RS10080) or BD26_RS12715
   KEGG R02017; MetaNetX MNXR104060

77. Ribonucleoside-Diphosphate Reductase (GDP), EC 1.17.4.1
   GDP + Reduced thioredoxin -> dGDP + Water + Oxidized thioredoxin  (cytosol)
   Genes: BD26_RS12710 or (BD26_RS10080 and BD26_RS10070 and BD26_RS10075) or BD26_RS12715
   KEGG R02019; MetaNetX MNXR104062

78. Ribonucleoside-Diphosphate Reductase (UDP), EC 1.17.4.1
   Reduced thioredoxin + UDP -> dUDP + Water + Oxidized thioredoxin  (cytosol)
   Genes: BD26_RS12710 or (BD26_RS10075 and BD26_RS10080 and BD26_RS10070) or BD26_RS12715
   KEGG R02018; MetaNetX MNXR104066

79. ribonucleoside-triphosphate reductase (ATP), EC 1.17.4.2
   ATP + Reduced thioredoxin -> dATP + Water + Oxidized thioredoxin  (cytosol)
   Genes: BD26_RS01100
   KEGG R02014; MetaNetX MNXR104070

80. ribonucleoside-triphosphate reductase (GTP), EC 1.17.4.2
   GTP + Reduced thioredoxin -> dGTP + Water + Oxidized thioredoxin  (cytosol)
   Genes: BD26_RS01100
   KEGG R02020; MetaNetX MNXR104073

81. Sulfate Adenylyltransferase, EC 2.7.7.4
   ATP + proton + sulfate -> 5-adenylyl sulfate(2-) + Diphosphate  (cytosol)
   Genes: 868178.3.3464_9.peg or 868178.3.3465_10.peg
   KEGG R00529; MetaNetX MNXR104240

82. Adenylyl-Sulfate Kinase, EC 2.7.1.25
   5-adenylyl sulfate(2-) + ATP -> ADP + proton + Phosphoadenosine phosphosulfate  (cytosol)
   Genes: 868178.3.3463.peg
   Rhea 24155; KEGG R00509; MetaNetX MNXR95159

83. Thymidine Kinase (ATP:Thymidine), EC 2.7.1.145, 2.7.1.21
   ATP + Thymidine -> ADP + dTMP + proton  (cytosol)
   Genes: (WP_000068079.1 or BD26_RS18140) or WP_001173673.1
   KEGG R01567; MetaNetX MNXR104885

84. UMP Kinase, EC 2.7.4.14, 2.7.4.22, 2.7.4.4
   ATP + UMP <-> ADP + UDP  (cytosol)
   Genes: (BD26_RS21960 or WP_001220233.1) or (BD26_RS04805 or WP_001295237.1)
   KEGG R00158; MetaNetX MNXR105118

85. ITPcytidine 5-phosphotransferase, EC 2.7.4.14
   Cytidine + ITP(3-) -> CMP + proton + IDP(3-)  (cytosol)
   Genes: (WP_000125016.1 or BD26_RS19660) or (BD26_RS09395 or WP_000808376.1)
   MetaNetX MNXR73711

86. Nucleoside-Diphosphate Kinase (ATP:IDP), EC 2.7.4.6
   ATP + IDP(3-) <-> ADP + ITP(3-)  (cytosol)
   Genes: BD26_RS11095 or WP_000963837.1
   Rhea 30350; KEGG R00722; MetaNetX MNXR101941

Subsystem: Nucleotide interconversion